KBase model GCF_000270145.1: Transport
Organism: Streptococcus gallolyticus subsp. gallolyticus ATCC 43143
49 reactions and 45 genes.
The model file names no subsystems; reactions are grouped by the subsystem or pathway that their identifiers have in BiGG, VMH, KEGG or MetaCyc, so a group may be only a fragment of its pathway.

reaction | equation | compartment | EC | gene rule | PMID
L-methionine R-oxide transport via ABC system | H2O [cytosol] + ATP [cytosol] + L-methionine R-oxide [extracellular space] => ADP [cytosol] + Phosphate [cytosol] + H+ [cytosol] + L-methionine R-oxide [cytosol] | several | - | SGGB_RS09350 and SGGB_RS10765 and SGGB_RS10760 and SGGB_RS09335 | -
Lead (Pb+2) ABC transporter | H2O [cytosol] + ATP [cytosol] + Pb [cytosol] => ADP [cytosol] + Phosphate [cytosol] + H+ [cytosol] + Pb [extracellular space] | several | - | SGGB_RS02295 and SGGB_RS10295 and SGGB_RS03385 | -
oligopeptide-transporting ATPase | H2O [cytosol] + ATP [cytosol] + L-alanylglycine [extracellular space] => ADP [cytosol] + Phosphate [cytosol] + H+ [cytosol] + L-alanylglycine [cytosol] | several | 3.6.3.23, 3.A.1.5.- | SGGB_RS02010 or SGGB_RS02000 or SGGB_RS02005 or (SGGB_RS01990 and SGGB_RS07245 and SGGB_RS07250) | -
Dipeptide transport via ABC system (ala-thr) | H2O [cytosol] + ATP [cytosol] + ala-L-Thr-L [extracellular space] => ADP [cytosol] + Phosphate [cytosol] + H+ [cytosol] + ala-L-Thr-L [cytosol] | several | 3.A.1.5.- | SGGB_RS02010 or SGGB_RS02000 or SGGB_RS02005 or (SGGB_RS01990 and SGGB_RS07245 and SGGB_RS07250) | -
Dipeptide transport via ABC system (ala-glu) | H2O [cytosol] + ATP [cytosol] + ala-L-glu-L [extracellular space] => ADP [cytosol] + Phosphate [cytosol] + H+ [cytosol] + ala-L-glu-L [cytosol] | several | 3.A.1.5.- | SGGB_RS02010 or SGGB_RS02000 or SGGB_RS02005 or (SGGB_RS01990 and SGGB_RS07245 and SGGB_RS07250) | -
salicin transport via PEP:Pyr PTS | Phosphoenolpyruvate [cytosol] + Salicin [extracellular space] <=> Pyruvate [cytosol] + Salicin-6P [cytosol] | several | - | SGGB_RS03910 and SGGB_RS09380 and SGGB_RS08380 and SGGB_RS02425 and SGGB_RS08320 and SGGB_RS08305 and SGGB_RS08220 and SGGB_RS06295 | -
Lactose transport via PEP:Pyr PTS | Phosphoenolpyruvate [cytosol] + LACT [extracellular space] <=> Pyruvate [cytosol] + Lactose-6-phosphate [cytosol] | several | - | (SGGB_RS05435 and SGGB_RS01350) or (SGGB_RS01345 and SGGB_RS05430) or (SGGB_RS05435 and SGGB_RS01350) | -
Branched chain amino acid:H+ symporter (Leucine) | H+ [extracellular space] + L-Leucine [extracellular space] <=> H+ [cytosol] + L-Leucine [cytosol] | several | - | SGGB_RS09320 | -
oligopeptide-transporting ATPase | H2O [cytosol] + ATP [cytosol] + Cys-Gly [extracellular space] => ADP [cytosol] + Phosphate [cytosol] + H+ [cytosol] + Cys-Gly [cytosol] | several | 3.6.3.23, 3.A.1.5.- | SGGB_RS02010 or SGGB_RS02000 or SGGB_RS02005 or (SGGB_RS01990 and SGGB_RS07245 and SGGB_RS07250) | -
Ammonia transport via diffusion | NH3 [extracellular space] <=> NH3 [cytosol] | several | - | SGGB_RS08885 | -
hexanesulfonate transport via ABC system | H2O [cytosol] + ATP [cytosol] + hexanesulfonate [extracellular space] => ADP [cytosol] + Phosphate [cytosol] + H+ [cytosol] + hexanesulfonate [cytosol] | several | - | SGGB_RS09715 and SGGB_RS09720 and SGGB_RS09710 | -
oligopeptide-transporting ATPase | H2O [cytosol] + ATP [cytosol] + Gly-Met [extracellular space] => ADP [cytosol] + Phosphate [cytosol] + H+ [cytosol] + Gly-Met [cytosol] | several | 3.6.3.23, 3.A.1.5.- | SGGB_RS02010 or SGGB_RS02000 or SGGB_RS02005 or (SGGB_RS01990 and SGGB_RS07245 and SGGB_RS07250) | -
oligopeptide-transporting ATPase | H2O [cytosol] + ATP [cytosol] + ala-L-asp-L [extracellular space] => ADP [cytosol] + Phosphate [cytosol] + H+ [cytosol] + ala-L-asp-L [cytosol] | several | 3.6.3.23, 3.A.1.5.- | SGGB_RS02010 or SGGB_RS02000 or SGGB_RS02005 or (SGGB_RS01990 and SGGB_RS07245 and SGGB_RS07250) | -
Branched chain amino acid:H+ symporter (Isoleucine) | H+ [extracellular space] + L-Isoleucine [extracellular space] <=> H+ [cytosol] + L-Isoleucine [cytosol] | several | - | SGGB_RS09320 | -
Gly-Phe ABC transporters | H2O [cytosol] + ATP [cytosol] + Gly-Phe [extracellular space] => ADP [cytosol] + Phosphate [cytosol] + H+ [cytosol] + Gly-Phe [cytosol] | several | 3.A.1.5.- | SGGB_RS02010 or SGGB_RS02000 or SGGB_RS02005 or (SGGB_RS01990 and SGGB_RS07245 and SGGB_RS07250) | -
ferrichrome transport via ABC system | H2O [cytosol] + ATP [cytosol] + Ferrichrome [extracellular space] => ADP [cytosol] + Phosphate [cytosol] + H+ [cytosol] + Ferrichrome [cytosol] | several | - | SGGB_RS09010 | -
Gly-Cys ABC transporters | H2O [cytosol] + ATP [cytosol] + Gly-Cys [extracellular space] => ADP [cytosol] + Phosphate [cytosol] + H+ [cytosol] + Gly-Cys [cytosol] | several | 3.A.1.5.- | SGGB_RS02010 or SGGB_RS02000 or SGGB_RS02005 or (SGGB_RS01990 and SGGB_RS07245 and SGGB_RS07250) | -
Xanthine ion-coupled transport | H+ [extracellular space] + XAN [extracellular space] <=> H+ [cytosol] + XAN [cytosol] | several | 2.A.40.-.- | SGGB_RS05345 | -
oligopeptide-transporting ATPase | H2O [cytosol] + ATP [cytosol] + Gly-Gln [extracellular space] => ADP [cytosol] + Phosphate [cytosol] + H+ [cytosol] + Gly-Gln [cytosol] | several | 3.6.3.23, 3.A.1.5.- | SGGB_RS02010 or SGGB_RS02000 or SGGB_RS02005 or (SGGB_RS01990 and SGGB_RS07245 and SGGB_RS07250) | -
riboflavin transport in via proton symport | H+ [extracellular space] + Riboflavin [extracellular space] <=> H+ [cytosol] + Riboflavin [cytosol] | several | - | SGGB_RS09090 | -
Gly-Try ABC transporters | H2O [cytosol] + ATP [cytosol] + Gly-Tyr [extracellular space] => ADP [cytosol] + Phosphate [cytosol] + H+ [cytosol] + Gly-Tyr [cytosol] | several | 3.A.1.5.- | SGGB_RS02010 or SGGB_RS02000 or SGGB_RS02005 or (SGGB_RS01990 and SGGB_RS07245 and SGGB_RS07250) | -
Proton sodium antiport | H+ [cytosol] + Na+ [extracellular space] <=> H+ [extracellular space] + Na+ [cytosol] | several | - | SGGB_RS09060 or SGGB_RS09060 | -
cobalt transport in/out via permease (no H+) | Co2+ [cytosol] <=> Co2+ [extracellular space] | several | - | SGGB_RS09640 | -
L-methionine S-oxide transport via ABC system | H2O [cytosol] + ATP [cytosol] + L-Methionine S-oxide [extracellular space] => ADP [cytosol] + Phosphate [cytosol] + H+ [cytosol] + L-Methionine S-oxide [cytosol] | several | - | SGGB_RS09350 and SGGB_RS09335 and SGGB_RS10760 and SGGB_RS10765 | -
chlorideion transport out via diffusion | Cl- [cytosol] <=> Cl- [extracellular space] | several | - | SGGB_RS04875 and SGGB_RS07585 | -
oligopeptide-transporting ATPase | H2O [cytosol] + ATP [cytosol] + Ala-Leu [extracellular space] => ADP [cytosol] + Phosphate [cytosol] + H+ [cytosol] + Ala-Leu [cytosol] | several | 3.6.3.23, 3.A.1.5.- | SGGB_RS02010 or SGGB_RS02000 or SGGB_RS02005 or (SGGB_RS01990 and SGGB_RS07245 and SGGB_RS07250) | -
cysteate transport via ABC system | H2O [cytosol] + ATP [cytosol] + L-Cysteate [extracellular space] => ADP [cytosol] + Phosphate [cytosol] + H+ [cytosol] + L-Cysteate [cytosol] | several | - | SGGB_RS09715 and SGGB_RS09720 and SGGB_RS09710 | -
oligopeptide-transporting ATPase | H2O [cytosol] + ATP [cytosol] + gly-asp-L [extracellular space] => ADP [cytosol] + Phosphate [cytosol] + H+ [cytosol] + gly-asp-L [cytosol] | several | 3.6.3.23 | SGGB_RS02010 or SGGB_RS02000 or SGGB_RS02005 or (SGGB_RS01990 and SGGB_RS07245 and SGGB_RS07250) | -
MOPS transport via ABC system | H2O [cytosol] + ATP [cytosol] + MOPS [extracellular space] => ADP [cytosol] + Phosphate [cytosol] + H+ [cytosol] + MOPS [cytosol] | several | - | SGGB_RS09715 and SGGB_RS09720 and SGGB_RS09710 | -
Dipeptide transport via ABC system (gly-pro-L) | H2O [cytosol] + ATP [cytosol] + gly-pro-L [extracellular space] => ADP [cytosol] + Phosphate [cytosol] + H+ [cytosol] + gly-pro-L [cytosol] | several | 3.A.1.5.- | SGGB_RS02010 or SGGB_RS02000 or SGGB_RS02005 or (SGGB_RS01990 and SGGB_RS07245 and SGGB_RS07250) | -
sulfate transport in via proton symport | Sulfate [extracellular space] + H+ [extracellular space] <=> Sulfate [cytosol] + H+ [cytosol] | several | 2.A.53.-.- | SGGB_RS07265 | -
Gly-Leu ABC transporters | H2O [cytosol] + ATP [cytosol] + Gly-Leu [extracellular space] => ADP [cytosol] + Phosphate [cytosol] + H+ [cytosol] + Gly-Leu [cytosol] | several | 3.A.1.5.- | SGGB_RS02010 or SGGB_RS02000 or SGGB_RS02005 or (SGGB_RS01990 and SGGB_RS07245 and SGGB_RS07250) | -
Biotin ABC transporter | H2O [cytosol] + ATP [cytosol] + BIOT [extracellular space] => ADP [cytosol] + Phosphate [cytosol] + H+ [cytosol] + BIOT [cytosol] | several | - | SGGB_RS09685 and SGGB_RS07820 and SGGB_RS10615 | -
ABC-type manganese permease complex | H2O [cytosol] + ATP [cytosol] + Mn2+ [extracellular space] => ADP [cytosol] + Phosphate [cytosol] + Mn2+ [cytosol] + H+ [cytosol] | several | 3.6.3.35, 3.A.1.15.-, 7.2.2.c | SGGB_RS10340 and SGGB_RS10345 and SGGB_RS10335 | -
O2 transport via diffusion | O2 [extracellular space] <=> O2 [cytosol] | several | - | - | -
Dipeptide transport via ABC system (gly-glu) | H2O [cytosol] + ATP [cytosol] + gly-glu-L [extracellular space] => ADP [cytosol] + Phosphate [cytosol] + H+ [cytosol] + gly-glu-L [cytosol] | several | - | SGGB_RS02010 or SGGB_RS02000 or SGGB_RS02005 or (SGGB_RS01990 and SGGB_RS07245 and SGGB_RS07250) | -
L-valine transport in via proton symport | H+ [extracellular space] + L-Valine [extracellular space] <=> H+ [cytosol] + L-Valine [cytosol] | several | - | SGGB_RS09320 | -
oligopeptide-transporting ATPase | H2O [cytosol] + ATP [cytosol] + Ala-Gln [extracellular space] => ADP [cytosol] + Phosphate [cytosol] + H+ [cytosol] + Ala-Gln [cytosol] | several | 3.6.3.23, 3.A.1.5.- | SGGB_RS02010 or SGGB_RS02000 or SGGB_RS02005 or (SGGB_RS01990 and SGGB_RS07245 and SGGB_RS07250) | -
Uracil permease | H+ [extracellular space] + Uracil [extracellular space] <=> H+ [cytosol] + Uracil [cytosol] | several | 2.A.40.-.- | SGGB_RS06880 | -
Dipeptide transport via ABC system (met-ala) | H2O [cytosol] + ATP [cytosol] + met-L-ala-L [extracellular space] => ADP [cytosol] + Phosphate [cytosol] + H+ [cytosol] + met-L-ala-L [cytosol] | several | 3.A.1.5.- | SGGB_RS02010 or SGGB_RS02000 or SGGB_RS02005 or (SGGB_RS01990 and SGGB_RS07245 and SGGB_RS07250) | -
Dipeptide transport via ABC system (gly-asn) | H2O [cytosol] + ATP [cytosol] + gly-asn-L [extracellular space] => ADP [cytosol] + Phosphate [cytosol] + H+ [cytosol] + gly-asn-L [cytosol] | several | 3.A.1.5.- | SGGB_RS02010 or SGGB_RS02000 or SGGB_RS02005 or (SGGB_RS01990 and SGGB_RS07245 and SGGB_RS07250) | -
oligopeptide-transporting ATPase | H2O [cytosol] + ATP [cytosol] + Ala-His [extracellular space] => ADP [cytosol] + Phosphate [cytosol] + H+ [cytosol] + Ala-His [cytosol] | several | 3.6.3.23, 3.A.1.5.- | SGGB_RS02010 or SGGB_RS02000 or SGGB_RS02005 or (SGGB_RS01990 and SGGB_RS07245 and SGGB_RS07250) | -
CO2 transporter via diffusion | CO2 [extracellular space] <=> CO2 [cytosol] | several | - | - | -
transport of 4-hydroxybenzyl alcohol [extraorganism-cytosol](passive) | 4-Hydroxy-benzylalcohol [cytosol] => 4-Hydroxy-benzylalcohol [extracellular space] | several | - | - | -
Glycoaldehydye reversible transport | Glycolaldehyde [cytosol] => Glycolaldehyde [extracellular space] | several | - | - | -
Copper transport via ABC system | H2O [cytosol] + ATP [cytosol] + Cu2+ [extracellular space] => ADP [cytosol] + Phosphate [cytosol] + Cu2+ [cytosol] + H+ [cytosol] | several | - | SGGB_RS02295 and SGGB_RS10295 and SGGB_RS03385 | -
Copper-transporting ATPase | H2O [cytosol] + ATP [cytosol] + Cu2+ [cytosol] => ADP [cytosol] + Phosphate [cytosol] + Cu2+ [extracellular space] + H+ [cytosol] | several | 3.6.3.-, 3.6.3.4, 3.A.3.-.- | SGGB_RS02295 and SGGB_RS10295 and SGGB_RS03385 | -
Mg2+-importing ATPase | H2O [cytosol] + ATP [cytosol] + Mg [extracellular space] => ADP [cytosol] + Phosphate [cytosol] + H+ [cytosol] + Mg [cytosol] | several | 3.6.3.2, 7.2.2.m | - | -
magnesium transport in/out via permease (no H+) | Mg [cytosol] <=> Mg [extracellular space] | several | 1.A.35.-.- | SGGB_RS09640 | -